# Cardiolipin Biosynthesis CL(i-14:0/21:0/22:0/i-24:0) (SMP0339563)

Organism: Mus musculus
Category: Metabolite Pathway / Metabolic

## Summary
Cardiolipin (CL) is an important component of the inner mitochondrial membrane where it constitutes about 20% of the total lipid composition. It is essential for the optimal function of numerous enzymes that are involved in mitochondrial energy metabolism (Wikipedia). Cardiolipin biosynthesis occurs mainly in the mitochondria, but there also exists an alternative synthesis route for CDP-diacylglycerol that takes place in the endoplasmic reticulum. This second route may supplement this pathway. All membrane-localized enzymes are coloured dark green in the image. First, dihydroxyacetone phosphate (or glycerone phosphate) from glycolysis is used by the cytosolic enzyme glycerol-3-phosphate dehydrogenase [NAD(+)] to synthesize sn-glycerol 3-phosphate. Second, the mitochondrial outer membrane enzyme glycerol-3-phosphate acyltransferase esterifies an acyl-group to the sn-1 position of sn-glycerol 3-phosphate to form 1-acyl-sn-glycerol 3-phosphate (lysophosphatidic acid or LPA). Third, the enzyme 1-acyl-sn-glycerol-3-phosphate acyltransferase converts LPA into phosphatidic acid (PA or 1,2-diacyl-sn-glycerol 3-phosphate) by esterifying an acyl-group to the sn-2 position of the glycerol backbone. PA is then transferred to the inner mitochondrial membrane to continue cardiolipin synthesis. Fourth, magnesium-dependent phosphatidate cytidylyltransferase catalyzes the conversion of PA into CDP-diacylglycerol. Fifth, CDP-diacylglycerol--glycerol-3-phosphate 3-phosphatidyltransferase synthesizes phosphatidylglycerophosphate (PGP). Sixth, phosphatidylglycerophosphatase and protein-tyrosine phosphatase dephosphorylates PGP to form phosphatidylglycerol (PG). Last, cardiolipin synthase catalyzes the synthesis of cardiolipin by transferring a phosphatidyl group from a second CDP-diacylglycerol to PG. It requires a divalent metal cation cofactor.

## References
PMID 3027100, PMID 3755721, PMID 3015943, PMID 1721057, PMID 16682971, PMID 16141072